Nucleotide salvage pathway in Methylobacterium radiotolerans JCM 2831
Subsystem of AGORA 1.03 Methylobacterium radiotolerans JCM 2831, a genome-scale metabolic model of Methylobacterium radiotolerans JCM 2831. It holds 4 reactions and 3 genes.

1. Adenine Phosphoribosyltransferase, EC 2.4.2.7, 2.4.2.8
   Adenine + 5-Phospho-alpha-D-ribose 1-diphosphate => AMP + Diphosphate  (cytosol)
   Genes: g.1428.peg.2413

2. Guanine Phosphoribosyltransferase, EC 2.4.2.22, 2.4.2.7, 2.4.2.8
   Guanine + 5-Phospho-alpha-D-ribose 1-diphosphate => GMP + Diphosphate  (cytosol)
   Genes: g.1428.peg.3192

3. Hypoxanthine Phosphoribosyltransferase (Hypoxanthine), EC 2.4.2.8
   Hypoxanthine + 5-Phospho-alpha-D-ribose 1-diphosphate => IMP + Diphosphate  (cytosol)
   Genes: g.1428.peg.3192

4. uracil phosphoribosyltransferase, EC 2.4.2.9
   5-Phospho-alpha-D-ribose 1-diphosphate + uracil => Diphosphate + UMP  (cytosol)
   Genes: unknown gene and g.1428.peg.2803